A KEGG organism pathway
Organism: Salmonella enterica subsp. enterica serovar Gallinarum/pullorum CDC1983-67 (Prokaryotes > Bacteria > Enterobacteria > Salmonella)
The steps and any description are KEGG's general ones. This genome's genes are matched to them by orthology.

## Reactions
Succinate + Quinone => Fumarate + Hydroquinone. Quinone + Succinate <=> Hydroquinone + Fumarate (R02164, EC 1.3.5.1). Catalysed by succinate dehydrogenase flavoprotein subunit: sdhA (SPUCDC_2227); succinate dehydrogenase iron-sulfur subunit: sdhB (SPUCDC_2226); succinate dehydrogenase cytochrome b subunit: sdhC (SPUCDC_2229); succinate dehydrogenase membrane anchor subunit: sdhD (SPUCDC_2228); succinate dehydrogenase flavoprotein subunit: frdA (SPUCDC_4322); succinate dehydrogenase iron-sulfur subunit: frdB (SPUCDC_4321); succinate dehydrogenase subunit C: frdC (SPUCDC_4320); succinate dehydrogenase subunit D: frdD (SPUCDC_4319).
Ubiquinone + NADH + H+ => Ubiquinol + NAD+. Ubiquinone + NADH + H+ + 4 H+ <=> Ubiquinol + NAD+ + 4 H+ (R11945, EC 7.1.1.2). Catalysed by NADH-quinone oxidoreductase subunit A: nuoA (SPUCDC_0561); NADH-quinone oxidoreductase subunit B: nuoB (SPUCDC_0562); NADH-quinone oxidoreductase subunit E: nuoE (SPUCDC_0564); NADH-quinone oxidoreductase subunit F: nuoF (SPUCDC_0565); NADH-quinone oxidoreductase subunit G: nuoG (SPUCDC_0566); NADH-quinone oxidoreductase subunit H: nuoH (SPUCDC_0567); NADH-quinone oxidoreductase subunit I: nuoI (SPUCDC_0568); NADH-quinone oxidoreductase subunit J: nuoJ (SPUCDC_0569); NADH-quinone oxidoreductase subunit K: nuoK (SPUCDC_0570); NADH-quinone oxidoreductase subunit L: nuoL (SPUCDC_0571); NADH-quinone oxidoreductase subunit M: nuoM (SPUCDC_0572); NADH-quinone oxidoreductase subunit N: nuoN (SPUCDC_0573); NADH-quinone oxidoreductase subunit C/D: nuoC (SPUCDC_0563).

## Other genes on the map
ndh (SPUCDC_1012): NADH dehydrogenase [K03885; EC 1.6.5.9]
cyoE (SPUCDC_2514): cytochrome o ubiquinol oxidase C subunit [K02257; EC 2.5.1.141]
cyoD (SPUCDC_2513): cytochrome o ubiquinol oxidase C subunit [K02300]
cyoC (SPUCDC_2512): cytochrome o ubiquinol oxidase subunit III [K02299]
cyoB (SPUCDC_2511): cytochrome o ubiquinol oxidase subunit I [K02298; EC 7.1.1.3]
cyoA (SPUCDC_2510): cytochrome o ubiquinol oxidase subunit II [K02297; EC 7.1.1.3]
cydA (SPUCDC_2217): cytochrome d ubiquinol oxidase subunit I [K00425; EC 7.1.1.7]
SPUCDC_1608: cytochrome bd-II oxidase subunit I [K00425; EC 7.1.1.7]
SPUCDC_2599: putative terminal oxidase subunit I [K00425; EC 7.1.1.7]
cydB (SPUCDC_2216): cytochrome d ubiquinol oxidase subunit II [K00426; EC 7.1.1.7]
SPUCDC_1609: putative cytochrome oxidase subunit II [K00426; EC 7.1.1.7]
SPUCDC_2598: putative terminal oxidase subunit II [K00426; EC 7.1.1.7]
SPUCDC_2215: hypothetical protein [K00424; EC 7.1.1.7]
atpA (SPUCDC_3688): ATP synthase alpha subunit [K02111; EC 7.1.2.2, 7.2.2.1]
atpD (SPUCDC_3690): ATP synthase beta subunit [K02112; EC 7.1.2.2, 7.2.2.1]
atpG (SPUCDC_3689): ATP synthase gamma subunit [K02115]
atpH (SPUCDC_3687): ATP synthase delta subunit [K02113]
atpC (SPUCDC_3691): ATP synthase epsilon subunit [K02114]
atpB (SPUCDC_3684): ATP synthase A chain [K02108]
atpF (SPUCDC_3686): ATP synthase subunit B [K02109]
atpE (SPUCDC_3685): ATP synthase subunit C [K02110]
ppa (SPUCDC_4392): inorganic pyrophosphatase [K01507; EC 3.6.1.1]
ppk (SPUCDC_0376): Polyphosphate kinase [K00937; EC 2.7.4.1]

## Compounds on the reference map, across all species
H2O; ATP; NAD+; NADH; Oxygen; ADP; Orthophosphate; Diphosphate; Succinate; H+; Fumarate; Triphosphate

This pathway is Oxidative phosphorylation - Salmonella enterica subsp. enterica serovar Gallinarum/pullorum CDC1983-67.
KEGG pathway sega00190
Class: Metabolism > Energy metabolism

## Modules complete in this genome
Fumarate reductase, prokaryotes (M00150)
Cytochrome bd ubiquinol oxidase (M00153)
NADH:quinone oxidoreductase, prokaryotes (M00144)
Succinate dehydrogenase, prokaryotes (M00149)
Cytochrome o ubiquinol oxidase (M00417)
F-type ATPase, prokaryotes and chloroplasts (M00157)
